adenosine ribonucleotides de novo biosynthesis in an organism or community that the file does not name
Subsystem of SRR22360832_bin.28 (ParkinsonLab/Chicken_microbiome), a genome-scale metabolic model of an organism or community that the file does not name. It holds 3 reactions and 2 genes.

reaction | equation | compartment | EC | gene rule | PMID
IMP:L-aspartate ligase (GDP-forming) | L-Aspartate + GTP + IMP -> 2 H+ + Phosphate + GDP + Adenylosuccinate | cytosol | 6.3.4.4 | k141_164224_1053_1 | -
N6-(1,2-dicarboxyethyl)AMP AMP-lyase (fumarate-forming) | Adenylosuccinate <-> AMP + Fumarate | cytosol | 4.3.2.2 | k141_116018_2442_1015 | -
1-(5'-Phosphoribosyl)-5-amino-4-(N-succinocarboxamide)-imidazole AMP-lyase | SAICAR <-> H+ + Fumarate + AICAR | cytosol | 4.3.2.2 | k141_116018_2442_1015 | -

Genes: k141_116018_2442_1015, k141_164224_1053_1